Pathway: Phenylalanine metabolism - Bacillus sp. Man122
KEGG pathway bacm00360
Organism: Bacillus sp. Man122 (Prokaryotes > Bacteria > Bacilli > Bacillus)
Derived from the reference map by orthology, which does not show that the pathway is active here.
Only part of this genome's gene assignments is listed here.
Class: Metabolism > Amino acid metabolism

Reactions
  Phenylpyruvate <=> L-Phenylalanine. L-Phenylalanine + 2-Oxoglutarate <=> Phenylpyruvate + L-Glutamate (R00694, EC 2.6.1.1, 2.6.1.9). Catalysed by aspartate aminotransferase: aspB (MAK48_11350); histidinol-phosphate aminotransferase: hisC (MAK48_11475).
  D-Phenylalanine <=> Phenylpyruvate. D-Phenylalanine + 2-Oxoglutarate <=> Phenylpyruvate + D-Glutamate (R01582, EC 2.6.1.21). Catalysed by D-alanine transaminase: dat (MAK48_05285).
